Riboflavin metabolism - Helicobacter pylori UM037
KEGG pathway hpyi00740
Organism: Helicobacter pylori UM037 (Prokaryotes > Bacteria > Campylobacterota > Helicobacter)
Genes are placed on KEGG's reference pathway by orthology. The organism may not use every step.
Class: Metabolism > Metabolism of cofactors and vitamins

[Riboflavin biosynthesis, plants and bacteria, GTP => riboflavin/FMN/FAD (module M00125, partly present)]
Step 1: GTP => 2,5-Diamino-6-(5-phospho-D-ribosylamino)pyrimidin-4(3H)-one. GTP + 4 H2O <=> Formate + 2,5-Diamino-6-(5-phospho-D-ribosylamino)pyrimidin-4(3H)-one + 2 Orthophosphate (R00425, EC 3.5.4.25). Catalysed by GTP cyclohydrolase II: K750_04930; 3,4-dihydroxy 2-butanone 4-phosphate synthase / GTP cyclohydrolase II: K750_04920.
Step 2: 2,5-Diamino-6-(5-phospho-D-ribosylamino)pyrimidin-4(3H)-one => 5-Amino-6-(5'-phosphoribosylamino)uracil. 2,5-Diamino-6-(5-phospho-D-ribosylamino)pyrimidin-4(3H)-one + H2O <=> 5-Amino-6-(5'-phosphoribosylamino)uracil + Ammonia (R03459, EC 3.5.4.26). Catalysed by diaminohydroxyphosphoribosylaminopyrimidine deaminase / 5-amino-6-(5-phosphoribosylamino)uracil reductase: K750_01015.
Step 3: 5-Amino-6-(5'-phosphoribosylamino)uracil => 5-Amino-6-(5'-phospho-D-ribitylamino)uracil. 5-Amino-6-(5'-phospho-D-ribitylamino)uracil + NADP+ <=> 5-Amino-6-(5'-phosphoribosylamino)uracil + NADPH + H+ (R03458, EC 1.1.1.193). Catalysed by diaminohydroxyphosphoribosylaminopyrimidine deaminase / 5-amino-6-(5-phosphoribosylamino)uracil reductase: K750_01015.
Step 4: 5-Amino-6-(5'-phospho-D-ribitylamino)uracil => 5-Amino-6-(1-D-ribitylamino)uracil. Reaction R07280. No gene is listed for this step.
Step 5: New starting compound: D-Ribulose 5-phosphate => L-3,4-Dihydroxybutan-2-one 4-phosphate. D-Ribulose 5-phosphate <=> L-3,4-Dihydroxybutan-2-one 4-phosphate + Formate (R07281, EC 4.1.99.12). Catalysed by 3,4-dihydroxy 2-butanone 4-phosphate synthase / GTP cyclohydrolase II: K750_04920.
Step 6: 5-Amino-6-(1-D-ribitylamino)uracil + L-3,4-Dihydroxybutan-2-one 4-phosphate => 6,7-Dimethyl-8-(D-ribityl)lumazine. 5-Amino-6-(1-D-ribitylamino)uracil + L-3,4-Dihydroxybutan-2-one 4-phosphate <=> 6,7-Dimethyl-8-(D-ribityl)lumazine + 2 H2O + Orthophosphate (R04457, EC 2.5.1.78). Catalysed by 6,7-dimethyl-8-ribityllumazine synthase: ribH (K750_00165).
Step 7: 6,7-Dimethyl-8-(D-ribityl)lumazine => Riboflavin. 2 6,7-Dimethyl-8-(D-ribityl)lumazine <=> Riboflavin + 5-Amino-6-(1-D-ribitylamino)uracil (R00066, EC 2.5.1.9). Catalysed by riboflavin synthase: K750_00255.
Step 8: Riboflavin => FMN. ATP + Riboflavin <=> ADP + FMN (R00549, EC 2.7.1.26). Catalysed by riboflavin kinase / FMN adenylyltransferase: K750_03375.
Step 9: FMN => FAD. ATP + FMN <=> Diphosphate + FAD (R00161, EC 2.7.7.2). Catalysed by riboflavin kinase / FMN adenylyltransferase: K750_03375.

[Further reactions]
- Dimethylallyl phosphate + Reduced FMN => Prenylated FMNH2. Dimethylallyl phosphate + Reduced FMN <=> Prenylated FMNH2 + Orthophosphate (R11225, EC 2.5.1.129). Catalysed by flavin prenyltransferase: K750_09015.
- Prenol => Dimethylallyl phosphate. Prenol + ATP <=> Dimethylallyl phosphate + ADP (R12897, EC 2.7.1.-). Catalysed by hydroxyethylthiazole kinase: K750_04715.
